AGORA2 Klebsiella pneumoniae UHKPC05: Miscellaneous
Organism: Klebsiella pneumoniae UHKPC05
18 reactions and 43 genes.
Reactions are grouped by the subsystem they have in other AGORA2 strains.

reaction | equation | compartment | EC | gene rule | PMID
AAPAT: ADP:alpha-D-aldose-1-phosphate adenylyltransferase | ADP + beta-L-Aldose 1-phosphate ⇌ ADP-aldose + phosphate | cytoplasm | - | WP_002915159.1 | -
AMDH: Amide hydrolase | Amide + H2O ⇌ R total + Ammonium | cytoplasm | - | WP_002883011.1 or Y968_RS26265 or Y968_RS20940 | -
CSDPGS: cyclic 2,3-diphosphoglycerate synthase | 2,3-bisphosphonato-D-glycerate(5-) + ATP + H+ ⇌ ADP + Cyclic 2,3-bisphospho-D-glycerate + phosphate | cytoplasm | - | Y968_RS05795 or WP_002915113.1 | -
GLYALDPP: D-Glyceraldehyde 3-phosphate phosphatase | L-arginine + Glyceraldehyde 3-phosphate ⇌ H+ + L-N2-(2-Carboxyethyl)arginine + phosphate | cytoplasm | - | WP_002918382.1 or Y968_RS03130 | -
H2CO3D: Carboxylic Acid Dissociation | CO2 + H2O ⇌ H+ + Bicarbonate | cytoplasm | 4.2.1.1 | WP_002907811.1 or Y968_RS10805 or Y968_RS22290 or Y968_RS12315 or WP_004152196.1 or WP_002888821.1 or WP_004152949.1 | -
HMR_9492: Peptidylproline Cis-Trans-Isomerase | Peptidylproline-(Omega=0) ⇌ Peptidylproline-(Omega=180) | cytoplasm | 5.2.1.8 | WP_002920140.1 or WP_002891856.1 | -
HMR_9522: Aminoacyl-tRNA Aminoacylhydrolase | N-Substituted-Aminoacyl-tRNA + H2O → N-Substituted-Amino-Acid + tRNA | cytoplasm | 3.1.1.29 | Y968_RS08940 | -
HMR_9532: Peptide-L-Aspartate, 2-Oxoglutarate:Oxygen Oxidoreductase (3-Hydroxylating) | Peptide-L-Aspartate + 2-Oxoglutarate + O2 → Peptide-3-Hydroxy-L-Aspartate + CO2 + Succinate | cytoplasm | 1.14.11.16 | WP_004188912.1 | -
HMR_9801: GTP:5-Hydroxy-L-Lysine O-Phosphotransferase | GTP + erythro-5-hydroxy-L-lysinium(1+) ⇌ 5-phosphonooxy-L-lysine + GDP | cytoplasm | 2.7.1.81 | WP_002913833.1 | -
OACL: 2-Oxo-acid carboxy-lyase | 2-Oxocarboxylate + H+ ⇌ Aldehyde + CO2 | cytoplasm | - | Y968_RS07510 | -
POHNADOR: primary_alcohol:NAD+ oxidoreductase | Primary alcohol + NAD+ ⇌ Aldehyde + H+ + NADH | cytoplasm | - | Y968_RS23180 or WP_002904422.1 or Y968_RS01745 or WP_004151164.1 or WP_004151427.1 or Y968_RS0127095 or Y968_RS21505 or Y968_RS20395 or Y968_RS00960 or WP_002901258.1 or WP_004151585.1 or Y968_RS10795 or WP_002901714.1 or WP_002886990.1 | -
OHNADOR: alcohol:NAD+ oxidoreductase | 2-Hydroxymethylnaphthalene + NAD+ ⇌ 2-Naphthaldehyde + H+ + NADH | cytoplasm | - | Y968_RS00960 or WP_002901258.1 or Y968_RS21505 or Y968_RS20395 or WP_002886990.1 or WP_002901714.1 or WP_004151585.1 or Y968_RS10795 or WP_002904422.1 or Y968_RS23180 or WP_004151427.1 or Y968_RS0127095 or Y968_RS01745 or WP_004151164.1 | -
OHOR: alcohol:NAD+ oxidoreductase | 1-Hydroxymethylnaphthalene + NAD+ ⇌ 1-Naphthaldehyde + H+ + NADH | cytoplasm | - | WP_002904422.1 or Y968_RS23180 or WP_004151427.1 or Y968_RS0127095 or Y968_RS01745 or WP_004151164.1 or Y968_RS00960 or WP_002901258.1 or Y968_RS21505 or Y968_RS20395 or WP_002901714.1 or WP_002886990.1 or WP_004151585.1 or Y968_RS10795 | -
OPMEPH: Orthophosphoric-monoester phosphohydrolase (alkaline optimum) | H2O + Phosphate monoester ⇌ H+ + alcohol + phosphate | cytoplasm | - | WP_004151530.1 or WP_002895889.1 | -
PDT: NAD+:peptide-diphthamide N-(ADP-D-ribosyl)transferase | NAD+ + Peptide diphthamide ⇌ H+ + Nicotinamide + Peptide N-(ADP-D-ribosyl)diphthamide | cytoplasm | - | Y968_RS11550 or WP_002887787.1 | -
PPH: [Acetyl-CoA carboxylase] phosphate phosphohydrolase | [Acetyl-CoA carboxylase] phosphate + H2O ⇌ [Acetyl-CoA carboxylase] + H+ + phosphate | cytoplasm | - | WP_004199302.1 | -
PRDX: Peroxidase (Multiple Substrates) | Hydrogen peroxide + methanol → formaldehyde + 2 H2O | cytoplasm | 1.11.1.21, 1.11.1.6, 1.11.1.7 | Y968_RS21395 or Y968_RS18510 or Y968_RS21395 or WP_002898921.1 | -
SOHOR: Secondary_alcohol:NAD+ oxidoreductase | Secondary alcohol + NAD+ ⇌ H+ + Ketone + NADH | cytoplasm | - | Y968_RS0127095 or WP_004151427.1 or Y968_RS01745 or WP_004151164.1 or WP_002904422.1 or Y968_RS23180 or WP_002886990.1 or WP_002901714.1 or WP_004151585.1 or Y968_RS10795 or Y968_RS00960 or WP_002901258.1 or Y968_RS21505 or Y968_RS20395 | -

Genes: WP_002915159.1, WP_002883011.1, Y968_RS26265, Y968_RS20940, Y968_RS05795, WP_002915113.1, WP_002918382.1, Y968_RS03130, WP_002907811.1, Y968_RS10805, Y968_RS22290, Y968_RS12315, WP_004152196.1, WP_002888821.1, WP_004152949.1, WP_002920140.1, WP_002891856.1, Y968_RS08940, WP_004188912.1, WP_002913833.1, Y968_RS07510, Y968_RS00960, WP_002901258.1, Y968_RS21505, Y968_RS20395, WP_002886990.1, WP_002901714.1, WP_004151585.1, Y968_RS10795, WP_002904422.1, Y968_RS23180, WP_004151427.1, Y968_RS0127095, Y968_RS01745, WP_004151164.1, WP_004151530.1, WP_002895889.1, Y968_RS11550, WP_002887787.1, WP_004199302.1, Y968_RS21395, Y968_RS18510, WP_002898921.1